AGORA2 Staphylococcus epidermidis ATCC 12228: Arginine and proline metabolism
Organism: Staphylococcus epidermidis ATCC 12228
27 reactions and 36 genes.

- 1-Pyrroline-4-hydroxy-2-carboxylate + H2O + H+ ⇌ 2,5-Dioxopentanoate + Ammonium in the cytosol. 1-Pyrroline-4-hydroxy-2-carboxylate aminohydrolase (decyclizing) (EC 3.5.4.22), encoded by g.165.peg.823.
- N(2)-acetyl-L-ornithine + 2-Oxoglutarate ⇌ 2-acetamido-5-oxopentanoate + L-glutamate in the cytosol. acetylornithine transaminase (EC 2.6.1.11), encoded by 176280.1.1182_7.peg.
- N(2)-acetyl-L-ornithine + L-glutamate ⇌ N-acetyl-L-glutamate(2-) + Ornithine in the cytosol. ornithine transacetylase (EC 2.3.1.35), encoded by 176280.1.195_17.peg or 176280.1.2167_17.peg.
- N-acetyl-L-glutamate(2-) + ATP → N-acetyl-L-gamma-glutamyl phosphate(3-) + ADP in the cytosol. acetylglutamate kinase (EC 2.7.2.8), encoded by 176280.1.1181_19_1.peg.
- Ornithine + Succinate → H2O + N2-Succinyl-L-ornithine in the cytosol. putative succinylornthine synthesis (hypothetical reaction), no gene assigned.
- 2-Oxoglutarate + Ornithine → L-Glutamate 5-semialdehyde + L-glutamate in the cytosol. ornithine transaminase (EC 2.6.1.13), encoded by g.165.peg.2098.
- S-Adenosyl-L-methionine + H+ ⇌ S-Adenosylmethioninamine + CO2 in the cytosol. Adenosylmethionine Decarboxylase (EC 4.1.1.50), no gene assigned.
- Allophanate + H2O + 3 H+ → 2 CO2 + 2 Ammonium in the cytosol. allophanate hydrolase (EC 3.5.1.54), encoded by (g.165.peg.205 or g.165.peg.1442) and (g.165.peg.1584 or g.165.peg.841).
- L-arginine + H2O → L-citrulline + Ammonium in the cytosol. Arginine deiminase (EC 3.5.3.6), encoded by (g.165.peg.699 or g.165.peg.1367) or (g.165.peg.1367 or g.165.peg.699).
- L-arginine + H+ → agmatinium(2+) + CO2 in the cytosol. arginine decarboxylase (EC 4.1.1.19), encoded by g.165.peg.1840.
- ATP + CO2 + Ammonium → ADP + Carbamoyl phosphate + 2 H+ in the cytosol. Carbamate kinase, encoded by g.165.peg.1288 or g.165.peg.2263.
- N(2)-acetyl-L-ornithine + Carbamoyl phosphate → N-Acetyl-L-citrulline + phosphate in the cytosol. N-acetylornithine carbamoyltransferase (EC 2.1.3.9), encoded by 176280.1.peg.103 or 176280.1.peg.2216 or 176280.1.peg.229.
- 2-Oxoglutarate + erythro-4-hydroxy-L-glutamate(1-) → 4-hydroxy-2-oxoglutarate(2-) + L-glutamate in the cytosol. L-Erythro-4-Hydroxyglutamate:2-Oxoglutarate Aminotransferase (EC 2.6.1.1), encoded by g.165.peg.204.
- gamma-glutamyl-gamma-butyraldehyde + H2O + NADP+ ⇌ gamma-glutamyl-gamma aminobutyric acid + 2 H+ + NADPH in the cytosol. gamma-glutamyl-gamma aminobutyric acid dehydrogenase (EC 1.2.1.-), encoded by g.165.peg.116.
- gamma-glutamyl-gamma-butyraldehyde + H2O + NAD+ ⇌ gamma-glutamyl-gamma aminobutyric acid + 2 H+ + NADH in the cytosol. Gamma-glutamyl-gamma aminobutyric acid dehydrogenase, NAD (EC 1.2.1.-), encoded by g.165.peg.116.
- 5-Methylthioadenosine + H2O → 5-Methylthio-D-ribose + Adenine in the cytosol. methylthioadenosine nucleosidase (EC 3.2.2.16), encoded by g.165.peg.239 and g.165.peg.239.
- L-arginine + H+ + NADPH + O2 → H2O + NADP+ + N-(omega)-Hydroxyarginine in the cytosol. Nitric Oxide Synthase (Intermediate Forming) (EC 1.14.13.39), encoded by g.165.peg.162.
- NADPH + 2 N-(omega)-Hydroxyarginine + 2 O2 → 2 L-citrulline + 2 H2O + H+ + NADP+ + 2 Nitric oxide in the cytosol. N-(omega)-Hydroxyarginine,NADPH:oxygen oxidoreductase (nitric-oxide-forming) (EC 1.14.13.165), encoded by g.165.peg.162.
- NADP+ + L-proline ⇌ 1-Pyrroline-5-carboxylate + 2 H+ + NADPH in the cytosol. L-ProlineNADP+ 5-oxidoreductase (EC 1.5.1.2), encoded by 176280.1.peg.1186.
- NAD+ + L-proline → 1-Pyrroline-5-carboxylate + 2 H+ + NADH in the cytosol. L-ProlineNAD+ 5-Oxidoreductase (EC 1.5.1.2, 1.5.99.8), encoded by g.165.peg.455.
- FAD + L-proline → 1-Pyrroline-5-carboxylate + FADH2 + H+ in the cytosol. Proline Dehydrogenase (EC 1.5.-.-, 1.5.99.8), encoded by g.165.peg.485.
- trans-4-hydroxy-L-proline + FAD ⇌ L-1-Pyrroline-3-hydroxy-5-carboxylate + FADH2 + H+ in the cytosol. Proline dehydrogenase (trans-4-Hydroxy-L-proline) (EC 1.5.99.8), encoded by g.165.peg.485 or g.165.peg.112.
- 2 H2O + 2 H+ + N2-Succinyl-L-arginine → CO2 + 2 Ammonium + N2-Succinyl-L-ornithine in the cytosol. Succinylarginine dihydrolase (EC 2.6.1.69), encoded by g.165.peg.1367 or g.165.peg.699.
- Acetyl-CoA + Spermidine → N(1)-acetylspermidinium(2+) + CoA + H+ in the cytosol. Spermidine acetyltransferase (EC 2.3.1.57), encoded by g.165.peg.1950 or g.165.peg.1616 or g.165.peg.1647.
- Acetyl-CoA + Spermidine → CoA + H+ + N(8)-acetylspermidinium(2+) in the cytosol. Spermidine acetyltransferase (N8) (EC 2.3.1.57, 2.6.1.29), encoded by g.165.peg.1950 or g.165.peg.1616 or g.165.peg.1647.
- H2O + N-succinyl-L-citrulline → L-citrulline + H+ + Succinate in the cytosol. N-succinyl-L-citrulline desuccinylase (spontaneous), no gene assigned.
- H2O + 2 H+ + Urea → CO2 + 2 Ammonium in the cytosol. urease (EC 3.5.1.5), encoded by (g.165.peg.887 and g.165.peg.41 and g.165.peg.782) or (g.165.peg.144 and g.165.peg.337 and g.165.peg.198 and g.165.peg.684).

Genes: g.165.peg.823, 176280.1.1181_19_1.peg, 176280.1.peg.103, 176280.1.peg.2216, 176280.1.peg.229, 176280.1.1182_7.peg, g.165.peg.205, g.165.peg.1442, g.165.peg.1584, g.165.peg.841, g.165.peg.699, g.165.peg.1367, g.165.peg.1840, g.165.peg.1288, g.165.peg.2263, g.165.peg.204, g.165.peg.116, g.165.peg.239, g.165.peg.162, g.165.peg.2098, 176280.1.195_17.peg, 176280.1.2167_17.peg, 176280.1.peg.1186, g.165.peg.455, g.165.peg.485, g.165.peg.112, g.165.peg.1950, g.165.peg.1616, g.165.peg.1647, g.165.peg.887, g.165.peg.41, g.165.peg.782, g.165.peg.144, g.165.peg.337, g.165.peg.198, g.165.peg.684